One subsystem of Nostoc-punctiforme (paromita98/RECONSTRUCTION-OF-GENOME-SCALE-METABOLIC-MODEL), a genome-scale metabolic model of Nostoc punctiforme: 3 reactions and 1 gene.

1. dTTP:alpha-D-glucose-1-phosphate thymidylyltransferase, EC 2.7.7.24
   Glucose-1-phosphate + TTP <-> PPi + dTDPglucose  (cytosol)
   KEGG R02328; MetaNetX MNXR99846

2. dTDPglucose 4,6-hydro-lyase, EC 4.2.1.46
   dTDPglucose -> H2O + dTDP-4-oxo-6-deoxy-D-glucose  (cytosol)
   Genes: NC_010628_1_5319991_5321019
   KEGG R06513; MetaNetX MNXR104761

3. dTDP-4-dehydro-6-deoxy-D-glucose 3,5-epimerase, EC 5.1.3.13
   dTDP-4-oxo-6-deoxy-D-glucose <-> dTDP-4-oxo-L-rhamnose  (cytosol)
   KEGG R06514; MetaNetX MNXR104759

Subsystem: dTDP-L-daunosamine biosynthesis